A KEGG organism pathway
Organism: Amycolatopsis mediterranei RB (Prokaryotes > Bacteria > Actinomycetota > Amycolatopsis)
The steps and any description are KEGG's general ones. This genome's genes are matched to them by orthology.

Reactions:
  Sphingosine 1-phosphate => Ethanolamine phosphate. Sphingosine 1-phosphate <=> Ethanolamine phosphate + Hexadecenal (R06516, EC 4.1.2.27). Catalysed by sphinganine-1-phosphate aldolase: B737_4952.
  Sphinganine 1-phosphate => Ethanolamine phosphate. Sphinganine 1-phosphate <=> Ethanolamine phosphate + Hexadecanal (R02464, EC 4.1.2.27). Catalysed by sphinganine-1-phosphate aldolase: B737_4952.
  Digalactosylceramide => Galactosylceramide. Digalactosylceramide + H2O <=> Galactosylceramide + D-Galactose (R04019, EC 3.2.1.22). Catalysed by alpha-galactosidase: galA (B737_3867); alpha-galactosidase: galA (B737_1838), galA (B737_3604), galA (B737_1734), galA (B737_1908), galA (B737_4982), galA (B737_6702), galA (B737_3705), galA (B737_7275), galA (B737_0852), galA (B737_8854).
  Glucosylceramide => N-Acylsphingosine. Glucosylceramide + H2O <=> D-Glucose + N-Acylsphingosine (R01498, EC 3.2.1.45). Catalysed by glucosylceramidase: srfJ (B737_8251).
  Lactosylceramide => Glucosylceramide. Lactosylceramide + H2O <=> Glucosylceramide + D-Galactose (R03355, EC 3.2.1.23). Catalysed by beta-galactosidase: lacZ (B737_4542), lacZ (B737_4482), lacZ (B737_5640), lacZ (B737_3097), lacZ (B737_7711).
  Gangliotriaosylceramide-II3 sulfate => Lactosylceramide sulfate. Gangliotriaosylceramide-II3 sulfate + H2O <=> Lactosylceramide sulfate + N-Acetyl-D-galactosamine (R12963, EC 3.2.1.52). Catalysed by hexosaminidase: nagZ (B737_3278), B737_5006, B737_5985, B737_6576, B737_8139.
  GM4 => Galactosylceramide. Galactosylceramide + N-Acetylneuraminate <=> GM4 + H2O (R04018, EC 3.2.1.18). Catalysed by sialidase-1: neu (B737_4109).
  Globoside => alpha-D-Galactosyl-(1->4)-beta-D-galactosyl-(1->4)-beta-D-glucosyl-(1<->1)-ceramide. alpha-D-Galactosyl-(1->4)-beta-D-galactosyl-(1->4)-beta-D-glucosyl-(1<->1)-ceramide + N-Acetyl-D-galactosamine <=> Globoside + H2O (R04184, EC 3.2.1.52). Catalysed by hexosaminidase: nagZ, B737_5006, B737_5985, B737_6576, B737_8139.
  alpha-D-Galactosyl-(1->4)-beta-D-galactosyl-(1->4)-beta-D-glucosyl-(1<->1)-ceramide => Lactosylceramide. alpha-D-Galactosyl-(1->4)-beta-D-galactosyl-(1->4)-beta-D-glucosyl-(1<->1)-ceramide + H2O <=> D-Galactose + Lactosylceramide (R03618, EC 3.2.1.22). Catalysed by alpha-galactosidase: galA; alpha-galactosidase: galA.
  N-Acetyl-D-galactosaminyl-(N-acetylneuraminyl)-D-galactosyl-D-glucosylceramide => GM3. N-Acetyl-D-galactosaminyl-(N-acetylneuraminyl)-D-galactosyl-D-glucosylceramide + H2O <=> GM3 + N-Acetyl-D-galactosamine (R04586, EC 3.2.1.52). Catalysed by hexosaminidase: nagZ, B737_5006, B737_5985, B737_6576, B737_8139.
  GM3 => Lactosylceramide. Lactosylceramide + N-Acetylneuraminate <=> GM3 + H2O (R03491, EC 3.2.1.18). Catalysed by sialidase-1: neu.
  GA2 => Lactosylceramide. GA2 + H2O <=> Lactosylceramide + N-Acetyl-D-galactosamine (R03492, EC 3.2.1.52). Catalysed by hexosaminidase: nagZ, B737_5006, B737_5985, B737_6576, B737_8139.
  D-Glucosylsphingosine => Sphingosine. D-Glucosylsphingosine + H2O <=> D-Glucose + Sphingosine (R13178, EC 3.2.1.45). Catalysed by glucosylceramidase: srfJ.

This pathway is Sphingolipid metabolism - Amycolatopsis mediterranei RB.
KEGG pathway amz00600
Class: Metabolism > Lipid metabolism
